D-Alanine metabolism in Bacteroides fragilis
Subsystem of 817.86 (emmamglass/PATHGENN), a genome-scale metabolic model of Bacteroides fragilis. It holds 3 reactions and 4 genes.
The model file names no subsystems; reactions are grouped by the subsystem or pathway that their identifiers have in BiGG, VMH, KEGG or MetaCyc, so a group may be only a fragment of its pathway.
Identifiers like aps:CFPG_122 are KEGG genes, often of other species, which seem to stand in for this genome's matching genes.

1. ALAR (rxn38030_c), EC 5.1.1.1
   L-Alanine <=> D-Alanine  (cytosol)
   Genes: aps:CFPG_122

2. ALAALAr (rxn38070_c), EC 6.3.2.4
   ATP + 2 D-Alanine => ADP + Phosphate + H+ + Ala-Ala  (cytosol)
   Genes: hhy:Halhy_2387 or bfg:BF638R_0500

3. D-Alanine:poly(ribitol phosphate) ligase (AMP-forming) (rxn06227_c), EC 6.1.1.13
   (Ribitol phosphate)n + ATP + D-Alanine <=> O-D-Alanyl-poly(ribitol phosphate) + PPi + AMP + H+  (cytosol)
   Genes: bfg:BF638R_3141

Genes: aps:CFPG_122, hhy:Halhy_2387, bfg:BF638R_0500, bfg:BF638R_3141